A KEGG organism pathway
Organism: Bacillus sp. DU-106 (Prokaryotes > Bacteria > Bacilli > Bacillus)
Projected from a reference pathway through KEGG orthologs, so not all of it need apply to this organism.
Only part of this genome's gene assignments is listed here.

Reactions
* 1-(5-Phospho-D-ribosyl)-ATP => Phosphoribosyl-AMP. 1-(5-Phospho-D-ribosyl)-ATP + H2O <=> Phosphoribosyl-AMP + Diphosphate (R04035, EC 3.6.1.31). Catalysed by phosphoribosyl-ATP pyrophosphohydrolase: hisE (C3Y97_07255).
* L-Histidinol => L-Histidinal. L-Histidinol + NAD+ <=> L-Histidinal + NADH + H+ (R03012, EC 1.1.1.23). Catalysed by histidinol dehydrogenase: hisD (C3Y97_07225).
* L-Histidinal => L-Histidine. L-Histidinal + H2O + NAD+ <=> L-Histidine + NADH + H+ (R01163, EC 1.1.1.23). Catalysed by histidinol dehydrogenase: hisD.
* L-Histidine => Urocanate. L-Histidine <=> Urocanate + Ammonia (R01168, EC 4.3.1.3). Catalysed by histidine ammonia-lyase: hutH (C3Y97_19010).
* Urocanate => 4-Imidazolone-5-propanoate. 4-Imidazolone-5-propanoate <=> Urocanate + H2O (R02914, EC 4.2.1.49). Catalysed by urocanate hydratase: hutU (C3Y97_19005).

The pathway described above: Histidine metabolism - Bacillus sp. DU-106
KEGG pathway bacd00340
Class: Metabolism > Amino acid metabolism

Modules complete in this genome
* Histidine biosynthesis, PRPP => histidine (M00026)
